Pathway: Glycine, serine and threonine metabolism - Paenibacillus sp. FSL P4-0081
KEGG pathway paen00260
Organism: Paenibacillus sp. FSL P4-0081 (Prokaryotes > Bacteria > Bacilli > Paenibacillus)
Derived from the reference map by orthology, which does not show that the pathway is active here.
Class: Metabolism > Amino acid metabolism

Serine is derived from 3-phospho-D-glycerate, an intermediate of glycolysis, and glycine is derived from serine. Threonine is an essential amino acid, which animals cannot synthesize. In bacteria and plants, threonine is derived from aspartate.

## Threonine biosynthesis, aspartate => homoserine => threonine (module M00018, complete in this genome)
Step 1: L-Aspartate => 4-Phospho-L-aspartate. ATP + L-Aspartate <=> ADP + 4-Phospho-L-aspartate (R00480, EC 2.7.2.4). Catalysed by aspartate kinase: P40081_24655, P40081_21595.
Step 2: 4-Phospho-L-aspartate => L-Aspartate 4-semialdehyde. L-Aspartate 4-semialdehyde + Orthophosphate + NADP+ <=> 4-Phospho-L-aspartate + NADPH + H+ (R02291, EC 1.2.1.11). Catalysed by aspartate-semialdehyde dehydrogenase: P40081_16400.
Step 3: L-Aspartate 4-semialdehyde <=> L-Homoserine. L-Homoserine + NAD+ <=> L-Aspartate 4-semialdehyde + NADH + H+ (R01773, EC 1.1.1.3). Catalysed by homoserine dehydrogenase: P40081_30115. Alternatively: L-Homoserine + NADP+ <=> L-Aspartate 4-semialdehyde + NADPH + H+ (R01775, EC 1.1.1.3). Catalysed by homoserine dehydrogenase: P40081_30115.
Step 4: L-Homoserine => O-Phospho-L-homoserine. ATP + L-Homoserine <=> ADP + O-Phospho-L-homoserine (R01771, EC 2.7.1.39). Catalysed by homoserine kinase: P40081_30110; homoserine kinase type II: P40081_36935.
Step 5: O-Phospho-L-homoserine => L-Threonine. O-Phospho-L-homoserine + H2O <=> L-Threonine + Orthophosphate (R01466, EC 4.2.3.1). Catalysed by threonine synthase: P40081_05075.

## Serine biosynthesis, glycerate-3P => serine (module M00020, complete in this genome)
Step 1: 3-Phospho-D-glycerate <=> 3-Phosphonooxypyruvate. 3-Phospho-D-glycerate + NAD+ <=> 3-Phosphonooxypyruvate + NADH + H+ (R01513, EC 1.1.1.95). Catalysed by D-3-phosphoglycerate dehydrogenase / 2-oxoglutarate reductase: P40081_23860.
Step 2: 3-Phosphonooxypyruvate <=> O-Phospho-L-serine. O-Phospho-L-serine + 2-Oxoglutarate <=> 3-Phosphonooxypyruvate + L-Glutamate (R04173, EC 2.6.1.52). Catalysed by phosphoserine aminotransferase: P40081_10435.
Step 3: O-Phospho-L-serine => L-Serine. O-Phospho-L-serine + H2O <=> L-Serine + Orthophosphate (R00582, EC 3.1.3.3). Catalysed by phosphoserine phosphatase: P40081_20660.

## Glycine cleavage system (module M00621, complete in this genome)
Step 1: Glycine + Lipoylprotein <=> [Protein]-S8-aminomethyldihydrolipoyllysine + CO2 (R03425, EC 1.4.4.2). Catalysed by glycine cleavage system P protein (glycine dehydrogenase) subunit 1: P40081_34585; glycine cleavage system P protein (glycine dehydrogenase) subunit 2: P40081_34590.
Step 2: [Protein]-S8-aminomethyldihydrolipoyllysine + Tetrahydrofolate <=> Dihydrolipoylprotein + 5,10-Methylenetetrahydrofolate + Ammonia (R04125, EC 2.1.2.10). Catalysed by glycine cleavage system T protein (aminomethyltransferase): P40081_34580.
Step 3: Dihydrolipoylprotein => Lipoylprotein. Dihydrolipoylprotein + NAD+ <=> Lipoylprotein + NADH + H+ (R03815, EC 1.8.1.4). Catalysed by dihydrolipoyl dehydrogenase: P40081_24380, P40081_20545.
Step 4: From the substrate of step 2: Glycine + Tetrahydrofolate => Ammonia + 5,10-Methylenetetrahydrofolate. Glycine + Tetrahydrofolate + NAD+ <=> 5,10-Methylenetetrahydrofolate + Ammonia + CO2 + NADH + H+ (R01221, EC 1.4.1.27). Catalysed by glycine cleavage system P protein (glycine dehydrogenase) subunit 1: P40081_34585; glycine cleavage system P protein (glycine dehydrogenase) subunit 2: P40081_34590; dihydrolipoyl dehydrogenase: P40081_24380, P40081_20545; glycine cleavage system T protein (aminomethyltransferase): P40081_34580; glycine cleavage system H protein: P40081_34575.

## Further reactions
* Glycine <=> L-Serine. 5,10-Methylenetetrahydrofolate + Glycine + H2O <=> Tetrahydrofolate + L-Serine (R00945, EC 2.1.2.1). Catalysed by glycine hydroxymethyltransferase: P40081_35135.
* L-Serine => Pyruvate. L-Serine <=> Pyruvate + Ammonia (R00220, EC 4.3.1.17, 4.3.1.19). Catalysed by L-serine dehydratase: P40081_17495, P40081_02610, P40081_02615; threonine dehydratase: P40081_03830.
* Glycine <=> Glyoxylate. Glycine + 2-Oxoglutarate <=> Glyoxylate + L-Glutamate (R00372, EC 2.6.1.44). Catalysed by alanine-glyoxylate transaminase / (R)-3-amino-2-methylpropionate-pyruvate transaminase: P40081_02890.
* L-Threonine => 2-Oxobutanoate. L-Threonine <=> 2-Oxobutanoate + Ammonia (R00996, EC 4.3.1.19). Catalysed by threonine dehydratase: P40081_03830.
* L-Serine => Phosphatidylserine. CDP-diacylglycerol + L-Serine <=> CMP + Phosphatidylserine (R01800, EC 2.7.8.8). Catalysed by CDP-diacylglycerol---serine O-phosphatidyltransferase: P40081_18285, P40081_34320.
* L-Serine => L-Tryptophan. L-Serine + Indoleglycerol phosphate <=> L-Tryptophan + D-Glyceraldehyde 3-phosphate + H2O (R02722, EC 4.2.1.20). Catalysed by tryptophan synthase alpha chain: P40081_23640; tryptophan synthase beta chain: P40081_23645.
* D-Glycerate => 2-Phospho-D-glycerate. D-Glycerate + ATP <=> 2-Phospho-D-glycerate + ADP (R08572, EC 2.7.1.165). Catalysed by glycerate 2-kinase: P40081_25615.
* 2-Phospho-D-glycerate <=> 3-Phospho-D-glycerate (R01518, EC 5.4.2.11, 5.4.2.12). Catalysed by 2,3-bisphosphoglycerate-dependent phosphoglycerate mutase: P40081_04505, gpmA (P40081_31330), P40081_06680; 2,3-bisphosphoglycerate-independent phosphoglycerate mutase: P40081_00915; 2,3-bisphosphoglycerate-dependent phosphoglycerate mutase: P40081_06455, P40081_13790, P40081_21395.

## Modules complete in this genome
* Serine biosynthesis, glycerate-3P => serine (M00020)
* Threonine biosynthesis, aspartate => homoserine => threonine (M00018)
* Glycine cleavage system (M00621)
